Mismatch repair - Xanthomonas citri pv. citri MN12
KEGG pathway xcm03430
Organism: Xanthomonas citri pv. citri MN12 (Prokaryotes > Bacteria > other Gammaproteobacteria > Xanthomonas)
Derived from the reference map by orthology, which does not show that the pathway is active here.
Class: Genetic Information Processing > Replication and repair

[Genes]
* J164_01441: DNA mismatch repair protein MutS [K03555]
* J164_02563: DNA mismatch repair protein MutL [K03572]
* J164_04279: ATP-dependent DNA helicase UvrD [K03657; EC 5.6.2.4]
* J164_01747: Exodeoxyribonuclease I subunit C [K01141; EC 3.1.11.1]
* J164_02568: Exodeoxyribonuclease VII large subunit [K03601; EC 3.1.11.6]
* J164_02926: Exodeoxyribonuclease VII small subunit [K03602; EC 3.1.11.6]
* J164_02010: exonuclease RecJ [K07462; EC 3.1.-.-]
* J164_02360: Single-stranded DNA-binding protein [K03111]
* J164_03065: single-strand binding protein [K03111]
* J164_01548: DNA polymerase III, alpha subunit [K02337; EC 2.7.7.7]
* J164_00111: DNA polymerase III, beta subunit [K02338; EC 2.7.7.7]
* J164_01240: DNA polymerase III, subunit gamma and tau [K02343; EC 2.7.7.7]
* J164_02944: DNA polymerase III, delta subunit [K02340; EC 2.7.7.7]
* J164_01262: DNA polymerase III, delta prime subunit [K02341; EC 2.7.7.7]
* J164_01220: DNA polymerase III, epsilon subunit [K02342; EC 2.7.7.7]
* J164_03716: DNA polymerase III, chi subunit [K02339; EC 2.7.7.7]
* J164_01777: DNA ligase, NAD-dependent [K01972; EC 6.5.1.2]
